# Metabolic pathways - Streptococcus pyogenes M1 GAS (serotype M1) (part 3 of 4)
KEGG pathway spy01100
Organism: Streptococcus pyogenes M1 GAS (serotype M1) (Prokaryotes > Bacteria > Bacilli > Streptococcus)
The steps and any description are KEGG's general ones. This genome's genes are matched to them by orthology.

Further reactions
* 2-Oxoadipate <=> Glutaryl-CoA. 2-Oxoadipate + CoA + NAD+ <=> Glutaryl-CoA + CO2 + NADH + H+ (R01933, EC 1.2.1.-). Catalysed by dihydrolipoyl dehydrogenase: acoL.
* Malonyl-[acyl-carrier protein] + Hexadecanoyl-[acp] <=> 3-Oxostearoyl-[acp]. Hexadecanoyl-[acp] + Malonyl-[acyl-carrier protein] <=> 3-Oxostearoyl-[acp] + Acyl-carrier protein + CO2 (R07762, EC 2.3.1.179). Catalysed by 3-oxoacyl-[acyl-carrier-protein] synthase II: fabF.
* 3-Oxostearoyl-[acp] <=> (3R)-3-Hydroxyoctadecanoyl-[acyl-carrier protein]. 3-Oxostearoyl-[acp] + NADPH + H+ <=> (3R)-3-Hydroxyoctadecanoyl-[acyl-carrier protein] + NADP+ (R07763, EC 1.1.1.100). Catalysed by 3-oxoacyl-[acyl-carrier protein] reductase: SPy_0440, fabG.
* (3R)-3-Hydroxyoctadecanoyl-[acyl-carrier protein] <=> (2E)-Octadecenoyl-[acp]. (3R)-3-Hydroxyoctadecanoyl-[acyl-carrier protein] <=> (2E)-Octadecenoyl-[acp] + H2O (R07764, EC 2.3.1.-, 4.2.1.-). Catalysed by 3-hydroxyacyl-[acyl-carrier-protein] dehydratase: fabZ.
* (2E)-Octadecenoyl-[acp] <=> Octadecanoyl-[acyl-carrier protein]. (2E)-Octadecenoyl-[acp] + NADH + H+ <=> Octadecanoyl-[acyl-carrier protein] + NAD+ (R07765, EC 1.3.1.9). Catalysed by enoyl-[acyl-carrier protein] reductase II: fabK.
* Octanoic acid <=> [Lipoyl-carrier protein E2]-N6-octanoyl-L-lysine. ATP + Octanoic acid + Lipoyl-carrier protein E2 <=> [Lipoyl-carrier protein E2]-N6-octanoyl-L-lysine + AMP + Diphosphate (R12429, EC 6.3.1.20). Catalysed by lipoate---protein ligase: SPy_1033, lplA (SPy_1214).
* Retinol <=> Retinal. Retinol + NAD+ <=> Retinal + NADH + H+ (R02124, EC 1.1.1.1). Catalysed by alcohol dehydrogenase, propanol-preferring: adhA (SPy_0044).
* CoA <=> Acyl-carrier protein. CoA + Apo-[acyl-carrier protein] <=> Adenosine 3',5'-bisphosphate + Acyl-carrier protein (R01625, EC 2.7.8.7). Catalysed by holo-[acyl-carrier protein] synthase: acpS (SPy_1804).
* Butanoyl-CoA <=> Acetoacetyl-CoA. Butanoyl-CoA + Acetoacetate <=> Butanoic acid + Acetoacetyl-CoA (R01365, EC 2.8.3.9). Catalysed by acetate CoA/acetoacetate CoA-transferase alpha subunit: atoD.2 (SPy_0141), atoD.1 (SPy_1638); acetate CoA/acetoacetate CoA-transferase beta subunit: SPy_0142, atoA (SPy_1639).
* Acetoacetyl-CoA <=> Acetoacetate. Acetoacetyl-CoA + Acetate <=> Acetoacetate + Acetyl-CoA (R01359, EC 2.8.3.8). Catalysed by acetate CoA/acetoacetate CoA-transferase alpha subunit: atoD.2, atoD.1; acetate CoA/acetoacetate CoA-transferase beta subunit: SPy_0142, atoA.
* Propanoyl-CoA <=> Propanoyl phosphate. Propanoyl-CoA + Orthophosphate <=> Propanoyl phosphate + CoA (R00921, EC 2.3.1.8). Catalysed by phosphate acetyltransferase: pta.
* L-Glutamate <=> L-Glutamine. L-Glutamine + H2O <=> L-Glutamate + Ammonia (R00256, EC 6.3.5.5). Catalysed by carbamoyl-phosphate synthase large subunit: carB; carbamoyl-phosphate synthase small subunit: carA.
* L-Glutamate <=> D-Glutamate (R00260, EC 5.1.1.3). Catalysed by glutamate racemase: glr (SPy_0361).
* Pyridoxine <=> Pyridoxine phosphate. ATP + Pyridoxine <=> ADP + Pyridoxine phosphate (R01909, EC 2.7.1.35). Catalysed by pyridoxine kinase: pdxK (SPy_1209), thiD (SPy_1900).
* Ammonia <=> Carbamoyl phosphate. ATP + Ammonia + HCO3- <=> ADP + Carbamoyl phosphate + H2O (R00150, EC 2.7.2.2). Catalysed by carbamate kinase: arcC (SPy_1541).
* Acetyl phosphate <=> Acetate. Acetyl phosphate + H2O <=> Acetate + Orthophosphate (R00317, EC 3.6.1.7). Catalysed by acylphosphatase: SPy_0352.
* Pyruvate <=> Acetyl-CoA. Pyruvate + CoA + NAD+ <=> Acetyl-CoA + CO2 + NADH + H+ (R00209, EC 1.2.1.104). Catalysed by pyruvate dehydrogenase E1 component subunit alpha: acoA (SPy_1026); pyruvate dehydrogenase E1 component subunit beta: acoB (SPy_1028); dihydrolipoyl dehydrogenase: acoL; pyruvate dehydrogenase E2 component (dihydrolipoyllysine-residue acetyltransferase): acoC (SPy_1029).
* Pyruvate <=> Acetyl-CoA. Acetyl-CoA + Formate <=> CoA + Pyruvate (R00212, EC 2.3.1.54). Catalysed by formate C-acetyltransferase: pfl (SPy_1849).
* Pyruvate <=> (S)-Lactate. (S)-Lactate + NAD+ <=> Pyruvate + NADH + H+ (R00703, EC 1.1.1.27). Catalysed by L-lactate dehydrogenase: ldh (SPy_1151).
* Pyruvate <=> (R)-Lactate. (R)-Lactate + NAD+ <=> Pyruvate + NADH + H+ (R00704, EC 1.1.1.28). Catalysed by D-lactate dehydrogenase: ddh (SPy_1170).
* Pyruvate <=> L-Cysteine. L-Cysteine + H2O <=> Hydrogen sulfide + Pyruvate + Ammonia (R00782, EC 4.4.1.13). Catalysed by cysteine-S-conjugate beta-lyase: metB.
* L-Cystine <=> Thiocysteine. L-Cystine + H2O <=> Pyruvate + Ammonia + Thiocysteine (R02408, EC 4.4.1.13). Catalysed by cysteine-S-conjugate beta-lyase: metB.
* D-Alanine <=> D-Alanyl-D-alanine. ATP + 2 D-Alanine <=> ADP + Orthophosphate + D-Alanyl-D-alanine (R01150, EC 6.3.2.4). Catalysed by D-alanine-D-alanine ligase: ddlA (SPy_1421).
* D-Alanine <=> O-D-Alanyl-poly(ribitol phosphate). ATP + D-Alanine + Poly(ribitol phosphate) <=> AMP + Diphosphate + O-D-Alanyl-poly(ribitol phosphate) (R02718, EC 6.1.1.13). Catalysed by D-alanine--poly(phosphoribitol) ligase subunit 1: dltA (SPy_1312); D-alanine--poly(phosphoribitol) ligase subunit 2: dltC (SPy_1310).
* L-Cysteine + [Enzyme]-cysteine <=> [Enzyme]-S-sulfanylcysteine. [Enzyme]-cysteine + L-Cysteine <=> [Enzyme]-S-sulfanylcysteine + L-Alanine (R07460, EC 2.8.1.7). Catalysed by cysteine desulfurase: SPy_0816, SPy_1122.
* Phosphoenolpyruvate <=> Pyruvate. Nucleoside triphosphate + Pyruvate <=> NDP + Phosphoenolpyruvate (R02320, EC 2.7.1.40). Catalysed by pyruvate kinase: pyk.
* Oxaloacetate <=> Pyruvate. Oxaloacetate + 2 Sodium cation <=> Pyruvate + CO2 + 2 Sodium cation (R12212, EC 7.2.4.2). Catalysed by oxaloacetate decarboxylase (Na+ extruding) subunit alpha: SPy_1174, oadA (SPy_1191); oxaloacetate decarboxylase (Na+ extruding) subunit gamma: SPy_1175; carboxybiotin decarboxylase: SPy_1177, SPy_1184.
* 2-Oxoglutarate <=> Succinyl-CoA. 2-Oxoglutarate + CoA + NAD+ <=> Succinyl-CoA + CO2 + NADH + H+ (R08549, EC 1.2.1.105). Catalysed by dihydrolipoyl dehydrogenase: acoL.
* 2-Hydroxy-6-oxoocta-2,4,7-trienoate <=> 3-Vinylcatechol. 3-Vinylcatechol + Oxygen <=> 2-Hydroxy-6-oxoocta-2,4,7-trienoate (R05404, EC 1.13.11.2). Catalysed by catechol 2,3-dioxygenase: SPy_2103.
* 2-Phenylacetamide <=> Phenylacetic acid. 2-Phenylacetamide + H2O <=> Phenylacetic acid + Ammonia (R02540, EC 3.5.1.4). Catalysed by amidase: amiC (SPy_0902).
* Mandelonitrile <=> Prunasin. Prunasin + H2O <=> Mandelonitrile + D-Glucose (R02558, EC 3.2.1.21). Catalysed by beta-glucosidase: SPy_1599.
* Prunasin <=> Amygdalin. Prunasin + D-Glucose <=> Amygdalin + H2O (R02985, EC 3.2.1.21). Catalysed by beta-glucosidase: SPy_1599.
* Quercetin <=> Isoquercitrin. Isoquercitrin + H2O <=> Quercetin + beta-D-Glucose (R13065, EC 3.2.1.21). Catalysed by beta-glucosidase: SPy_1599.
* GTP <=> Guanosine 3'-diphosphate 5'-triphosphate. ATP + GTP <=> AMP + Guanosine 3'-diphosphate 5'-triphosphate (R00429, EC 2.7.6.5). Catalysed by GTP diphosphokinase / guanosine-3',5'-bis(diphosphate) 3'-diphosphatase: relA (SPy_1981); GTP pyrophosphokinase: SPy_0873, SPy_1125.
* Guanosine 3',5'-bis(diphosphate) <=> GDP. Guanosine 3',5'-bis(diphosphate) + H2O <=> GDP + Diphosphate (R00336, EC 3.1.7.2). Catalysed by GTP diphosphokinase / guanosine-3',5'-bis(diphosphate) 3'-diphosphatase: relA.
* GDP <=> GTP. GTP + Pyruvate <=> GDP + Phosphoenolpyruvate (R00430, EC 2.7.1.40). Catalysed by pyruvate kinase: pyk.
* Guanine <=> GMP. GMP + Diphosphate <=> Guanine + 5-Phospho-alpha-D-ribose 1-diphosphate (R01229, EC 2.4.2.22). Catalysed by xanthine phosphoribosyltransferase: xpt (SPy_1136).
* Xanthine <=> Xanthosine 5'-phosphate. Xanthosine 5'-phosphate + Diphosphate <=> Xanthine + 5-Phospho-alpha-D-ribose 1-diphosphate (R02142, EC 2.4.2.22). Catalysed by xanthine phosphoribosyltransferase: xpt.
* Xanthosine 5'-phosphate <=> Xanthosine. Xanthosine 5'-phosphate + H2O <=> Xanthosine + Orthophosphate (R02719, EC 3.1.3.5). Catalysed by 5'-nucleotidase: SPy_0872.
* Xanthosine <=> Xanthine. Xanthosine + Orthophosphate <=> Xanthine + alpha-D-Ribose 1-phosphate (R02297, EC 2.4.2.1). Catalysed by purine-nucleoside phosphorylase: punA; purine-nucleoside phosphorylase: deoD2.
* dGTP <=> dGMP. dGTP + H2O <=> dGMP + Diphosphate (R01855, EC 3.6.1.-). Catalysed by XTP/dITP diphosphohydrolase: SPy_0362.
* Deoxyguanosine <=> dGMP. dGMP + H2O <=> Deoxyguanosine + Orthophosphate (R01968, EC 3.1.3.5). Catalysed by 5'-nucleotidase: SPy_0872.
* Deoxyguanosine <=> Guanine. Deoxyguanosine + Orthophosphate <=> Guanine + 2-Deoxy-D-ribose 1-phosphate (R01969, EC 2.4.2.1). Catalysed by purine-nucleoside phosphorylase: punA; purine-nucleoside phosphorylase: deoD2.
* GTP <=> dGTP. GTP + Formate <=> dGTP + CO2 + H2O (R11633, EC 1.1.98.6). Catalysed by ribonucleoside-triphosphate reductase (formate): nrdD (SPy_2110).
* Dihydrofolate <=> Folate. Dihydrofolate + NAD+ <=> Folate + NADH + H+ (R02235, EC 1.5.1.3). Catalysed by dihydrofolate reductase: dyr.
* Folate <=> Tetrahydrofolate. Tetrahydrofolate + 2 NAD+ <=> Folate + 2 NADH + 2 H+ (R00937, EC 1.5.1.3). Catalysed by dihydrofolate reductase: dyr.
* Tetrahydrofolate <=> Folinic acid. Folinic acid + L-Glutamate <=> Tetrahydrofolate + N-Formyl-L-glutamate (R03189, EC 2.1.2.5). Catalysed by glutamate formiminotransferase / 5-formyltetrahydrofolate cyclo-ligase: SPy_2083.
* Folinic acid <=> 5,10-Methenyltetrahydrofolate. ATP + Folinic acid + H+ <=> ADP + Orthophosphate + 5,10-Methenyltetrahydrofolate (R02301, EC 6.3.3.2). Catalysed by glutamate formiminotransferase / 5-formyltetrahydrofolate cyclo-ligase: SPy_2083.
* Tetrahydrofolate <=> 10-Formyltetrahydrofolate. L-Methionyl-tRNA + 10-Formyltetrahydrofolate <=> Tetrahydrofolate + N-Formylmethionyl-tRNA (R03940, EC 2.1.2.9). Catalysed by methionyl-tRNA formyltransferase: fmt (SPy_1628).
* Tetrahydrofolate <=> 5,10-Methenyltetrahydrofolate. 5'-Phosphoribosylglycinamide + 5,10-Methenyltetrahydrofolate + H2O <=> 5'-Phosphoribosyl-N-formylglycinamide + Tetrahydrofolate (R04326, EC 2.1.2.2). Catalysed by phosphoribosylglycinamide formyltransferase 1: purN.
* Folate <=> Tetrahydrofolate. Tetrahydrofolate + 2 NADP+ <=> Folate + 2 NADPH + 2 H+ (R00940, EC 1.5.1.3). Catalysed by dihydrofolate reductase: dyr.
* Dihydrofolate <=> Folate. Dihydrofolate + NADP+ <=> Folate + NADPH + H+ (R02236, EC 1.5.1.3). Catalysed by dihydrofolate reductase: dyr.
* P1,P4-Bis(5'-adenosyl)tetraphosphate <=> ADP. P1,P4-Bis(5'-adenosyl)tetraphosphate + H2O <=> 2 ADP (R00125, EC 3.6.1.41). Catalysed by bis(5'-nucleosyl)-tetraphosphatase (symmetrical): SPy_0309.
* Adenosine <=> Adenine. Adenosine + Orthophosphate <=> Adenine + alpha-D-Ribose 1-phosphate (R01561, EC 2.4.2.1). Catalysed by purine-nucleoside phosphorylase: punA; purine-nucleoside phosphorylase: deoD2.
* AMP <=> Adenine. AMP + Diphosphate <=> Adenine + 5-Phospho-alpha-D-ribose 1-diphosphate (R00190, EC 2.4.2.7). Catalysed by adenine phosphoribosyltransferase: apt (SPy_0927).
* dATP <=> dADP. dATP + Pyruvate <=> dADP + Phosphoenolpyruvate (R01138, EC 2.7.1.40). Catalysed by pyruvate kinase: pyk.
* dADP <=> dAMP. ATP + dAMP <=> ADP + dADP (R01547, EC 2.7.4.3). Catalysed by adenylate kinase: adk.
* dAMP <=> Deoxyadenosine. dAMP + H2O <=> Deoxyadenosine + Orthophosphate (R02088, EC 3.1.3.5). Catalysed by 5'-nucleotidase: SPy_0872.
* Deoxyadenosine <=> Adenine. Deoxyadenosine + Orthophosphate <=> Adenine + 2-Deoxy-D-ribose 1-phosphate (R02557, EC 2.4.2.1). Catalysed by purine-nucleoside phosphorylase: punA; purine-nucleoside phosphorylase: deoD2.
* ATP <=> dATP. ATP + Formate <=> dATP + CO2 + H2O (R11634, EC 1.1.98.6). Catalysed by ribonucleoside-triphosphate reductase (formate): nrdD.
* L-Methionine <=> L-Methionine S-oxide. L-Methionine + Thioredoxin disulfide + H2O <=> L-Methionine S-oxide + Thioredoxin (R02025, EC 1.8.4.14). Catalysed by L-methionine (R)-S-oxide reductase: SPy_1365.
* 1-(5'-Phosphoribosyl)-5-amino-4-imidazolecarboxamide <=> 5-Amino-4-imidazolecarboxyamide. 1-(5'-Phosphoribosyl)-5-amino-4-imidazolecarboxamide + Diphosphate <=> 5-Amino-4-imidazolecarboxyamide + 5-Phospho-alpha-D-ribose 1-diphosphate (R04378, EC 2.4.2.7). Catalysed by adenine phosphoribosyltransferase: apt.
* Hypoxanthine <=> Deoxyinosine. Deoxyinosine + Orthophosphate <=> Hypoxanthine + 2-Deoxy-D-ribose 1-phosphate (R02748, EC 2.4.2.1). Catalysed by purine-nucleoside phosphorylase: punA; purine-nucleoside phosphorylase: deoD2.
* IMP <=> GMP. IMP + Ammonia + NADP+ <=> GMP + NADPH + H+ (R01134, EC 1.7.1.7). Catalysed by GMP reductase: SPy_1135.
* Dimethylallyl diphosphate <=> tRNA containing 6-isopentenyladenosine. Dimethylallyl diphosphate + tRNA adenine <=> Diphosphate + tRNA containing 6-isopentenyladenosine (R01122, EC 2.5.1.75). Catalysed by tRNA dimethylallyltransferase: miaA (SPy_0921).
* 3-Methyl-2-oxobutanoic acid <=> L-Valine. L-Valine + Pyruvate <=> 3-Methyl-2-oxobutanoic acid + L-Alanine (R01215, EC 2.6.1.66). Catalysed by alanine-synthesizing transaminase: SPy_1779.
* 2-Oxobutanoate <=> Propanoyl-CoA. 2-Oxobutanoate + CoA <=> Propanoyl-CoA + Formate (R06987, EC 2.3.1.54). Catalysed by formate C-acetyltransferase: pfl.
* D-Fructose <=> D-Fructose 6-phosphate. ATP + D-Fructose <=> ADP + D-Fructose 6-phosphate (R00760, EC 2.7.1.4). Catalysed by fructokinase: scrK (SPy_1811).
* D-Fructose 1-phosphate <=> Glycerone phosphate. D-Fructose 1-phosphate <=> Glycerone phosphate + D-Glyceraldehyde (R02568, EC 4.1.2.13). Catalysed by fructose-bisphosphate aldolase, class II: fba.
* D-Fructose 1-phosphate <=> D-Fructose 1,6-bisphosphate. ATP + D-Fructose 1-phosphate <=> ADP + D-Fructose 1,6-bisphosphate (R13203, EC 2.7.1.56). Catalysed by 1-phosphofructokinase: fruB (SPy_0854).
* D-Mannose <=> D-Mannose 6-phosphate. Protein N(pi)-phospho-L-histidine + D-Mannose <=> Protein histidine + D-Mannose 6-phosphate (R02630, EC 2.7.1.191). Catalysed by mannose PTS system EIIA component: SPy_1057, manL (SPy_1738); mannose PTS system EIIC component: manM (SPy_1739); mannose PTS system EIID component: SPy_1060, manN (SPy_1740).
* D-Fructose <=> D-Fructose 1-phosphate. Protein N(pi)-phospho-L-histidine + D-Fructose <=> Protein histidine + D-Fructose 1-phosphate (R03232, EC 2.7.1.202). Catalysed by fructose PTS system EIIBC or EIIC component: SPy_0855.
* beta-D-Glucose <=> beta-D-Glucose 6-phosphate. ATP + beta-D-Glucose <=> ADP + beta-D-Glucose 6-phosphate (R01600, EC 2.7.1.2). Catalysed by glucokinase: glcK.
* CMP <=> Cytidine. CMP + H2O <=> Cytidine + Orthophosphate (R00511, EC 3.1.3.5, 3.1.3.-). Catalysed by 5'-nucleotidase: SPy_0872; pyrimidine 5'-nucleotidase: SPy_1066.
* Cytidine <=> Uridine. Cytidine + H2O <=> Uridine + Ammonia (R01878, EC 3.5.4.5). Catalysed by cytidine deaminase: cdd (SPy_1230).
* CMP <=> Cytidine. ATP + Cytidine <=> ADP + CMP (R00513, EC 2.7.1.48). Catalysed by uridine kinase: udk (SPy_1368).
* CMP <=> Cytidine. UTP + Cytidine <=> UDP + CMP (R00516). Catalysed by uridine kinase: udk.
* CMP <=> Cytidine. GTP + Cytidine <=> GDP + CMP (R00517, EC 2.7.1.48). Catalysed by uridine kinase: udk.
* CMP <=> Cytidine. dATP + Cytidine <=> dADP + CMP (R01548). Catalysed by uridine kinase: udk.
* CMP <=> Cytidine. dGTP + Cytidine <=> dGDP + CMP (R02091). Catalysed by uridine kinase: udk.
* CMP <=> Cytidine. dCTP + Cytidine <=> dCDP + CMP (R02371). Catalysed by uridine kinase: udk.
* CMP <=> Cytidine. dUTP + Cytidine <=> dUDP + CMP (R02372). Catalysed by uridine kinase: udk.
* CDP <=> CMP. ATP + CMP <=> ADP + CDP (R00512, EC 2.7.4.25). Catalysed by CMP/dCMP kinase: cmk (SPy_0803).
* dUDP <=> dUMP. ATP + dUMP <=> ADP + dUDP (R02098, EC 2.7.4.9). Catalysed by dTMP kinase: tmk.
* dUMP <=> dCMP. dCMP + H2O <=> dUMP + Ammonia (R01663, EC 3.5.4.12). Catalysed by dCMP deaminase: comEB (SPy_1823).
* dUTP <=> UTP. UTP + Formate <=> dUTP + CO2 + H2O (R11635, EC 1.1.98.6). Catalysed by ribonucleoside-triphosphate reductase (formate): nrdD.
* CTP <=> dCTP. CTP + Formate <=> dCTP + CO2 + H2O (R11636, EC 1.1.98.6). Catalysed by ribonucleoside-triphosphate reductase (formate): nrdD.
* Glutaconyl-1-CoA <=> Crotonoyl-CoA. Glutaconyl-1-CoA <=> Crotonoyl-CoA + CO2 (R03028, EC 1.3.8.6, 7.2.4.5). Catalysed by carboxybiotin decarboxylase: SPy_1177, SPy_1184.
* L-Serine <=> Dehydroalanine. L-Serine <=> Dehydroalanine + H2O (R00590, EC 4.3.1.17). Catalysed by L-serine dehydratase: sdhB, sdhA.
* L-Serine <=> 5,10-Methylenetetrahydromethanopterin. L-Serine + 5,6,7,8-Tetrahydromethanopterin <=> 5,10-Methylenetetrahydromethanopterin + Glycine + H2O (R09099, EC 2.1.2.1). Catalysed by glycine hydroxymethyltransferase: glyA.
* Hydroxyproline <=> L-1-Pyrroline-3-hydroxy-5-carboxylate. Hydroxyproline + NAD+ <=> L-1-Pyrroline-3-hydroxy-5-carboxylate + NADH + H+ (R03291, EC 1.5.1.2). Catalysed by pyrroline-5-carboxylate reductase: proC.
* Hydroxyproline <=> L-1-Pyrroline-3-hydroxy-5-carboxylate. Hydroxyproline + NADP+ <=> L-1-Pyrroline-3-hydroxy-5-carboxylate + NADPH + H+ (R03293, EC 1.5.1.2). Catalysed by pyrroline-5-carboxylate reductase: proC.
* alpha-D-Ribose 1-phosphate <=> D-Ribose 5-phosphate (R01057, EC 5.4.2.2, 5.4.2.7). Catalysed by phosphoglucomutase: pgmA, SPy_1503; phosphopentomutase: deoB (SPy_0890).
* UMP <=> Uridine. UMP + H2O <=> Uridine + Orthophosphate (R00963, EC 3.1.3.5, 3.1.3.-). Catalysed by 5'-nucleotidase: SPy_0872; pyrimidine 5'-nucleotidase: SPy_1066.
* UMP <=> Uracil. UMP + Diphosphate <=> Uracil + 5-Phospho-alpha-D-ribose 1-diphosphate (R00966, EC 2.4.2.9). Catalysed by uracil phosphoribosyltransferase: upp (SPy_0392); pyrimidine operon attenuation protein / uracil phosphoribosyltransferase: pyrR (SPy_0830).
* UMP <=> Uridine. UTP + Uridine <=> UDP + UMP (R00967). Catalysed by uridine kinase: udk.
* UMP <=> Uridine. GTP + Uridine <=> GDP + UMP (R00968, EC 2.7.1.48). Catalysed by uridine kinase: udk.
* UMP <=> Uridine. ITP + Uridine <=> IDP + UMP (R00970). Catalysed by uridine kinase: udk.
* UMP <=> Uridine. dGTP + Uridine <=> dGDP + UMP (R01880). Catalysed by uridine kinase: udk.
* UMP <=> Uridine. dTTP + Uridine <=> dTDP + UMP (R02097). Catalysed by uridine kinase: udk.
* UMP <=> Uridine. dCTP + Uridine <=> dCDP + UMP (R02327). Catalysed by uridine kinase: udk.
* UMP <=> Uridine. dUTP + Uridine <=> dUDP + UMP (R02332). Catalysed by uridine kinase: udk.
* Riboflavin <=> FMN. FMN + H2O <=> Riboflavin + Orthophosphate (R00548, EC 3.1.3.2). Catalysed by acid phosphatase (class B): SPy_1113.
* Thiamin diphosphate <=> Thiamin monophosphate. Thiamin diphosphate + H2O <=> Thiamin monophosphate + Orthophosphate (R00615, EC 3.6.1.-). Catalysed by ribosome biogenesis GTPase / thiamine phosphate phosphatase: SPy_0263.
* Thiamin diphosphate <=> Thiamin triphosphate. Thiamin diphosphate + ADP <=> Thiamin triphosphate + AMP (R11319, EC 2.7.4.3). Catalysed by adenylate kinase: adk.
* Inositol 1-phosphate <=> myo-Inositol. Inositol 1-phosphate + H2O <=> myo-Inositol + Orthophosphate (R01185, EC 3.1.3.25). Catalysed by myo-inositol-1(or 4)-monophosphatase: SPy_1247.
* UDP-N-acetylmuramoyl-L-alanyl-gamma-D-glutamyl-meso-2,6-diaminopimelate <=> UDP-N-acetylmuramoyl-L-alanyl-D-glutamyl-6-carboxy-L-lysyl-D-alanyl-D-alanine. ATP + UDP-N-acetylmuramoyl-L-alanyl-gamma-D-glutamyl-meso-2,6-diaminopimelate + D-Alanyl-D-alanine <=> ADP + Orthophosphate + UDP-N-acetylmuramoyl-L-alanyl-D-glutamyl-6-carboxy-L-lysyl-D-alanyl-D-alanine (R04617, EC 6.3.2.10). Catalysed by UDP-N-acetylmuramoyl-tripeptide--D-alanyl-D-alanine ligase: murF (SPy_1420).
* UDP-N-acetylmuramoyl-L-alanyl-D-glutamyl-6-carboxy-L-lysyl-D-alanyl-D-alanine <=> Undecaprenyl-diphospho-N-acetylmuramoyl-L-alanyl-D-glutamyl-meso-2,6-diaminopimeloyl-D-alanyl-D-alanine. UDP-N-acetylmuramoyl-L-alanyl-D-glutamyl-6-carboxy-L-lysyl-D-alanyl-D-alanine + di-trans,poly-cis-Undecaprenyl phosphate <=> UMP + Undecaprenyl-diphospho-N-acetylmuramoyl-L-alanyl-D-glutamyl-meso-2,6-diaminopimeloyl-D-alanyl-D-alanine (R05630, EC 2.7.8.13). Catalysed by phospho-N-acetylmuramoyl-pentapeptide-transferase: mraY (SPy_1662).
* Undecaprenyl-diphospho-N-acetylmuramoyl-L-alanyl-D-glutamyl-meso-2,6-diaminopimeloyl-D-alanyl-D-alanine <=> Undecaprenyl-diphospho-N-acetylmuramoyl-(N-acetylglucosamine)-L-alanyl-D-glutamyl-meso-2,6-diaminopimeloyl-D-alanyl-D-alanine. Undecaprenyl-diphospho-N-acetylmuramoyl-L-alanyl-D-glutamyl-meso-2,6-diaminopimeloyl-D-alanyl-D-alanine + UDP-N-acetyl-alpha-D-glucosamine <=> Undecaprenyl-diphospho-N-acetylmuramoyl-(N-acetylglucosamine)-L-alanyl-D-glutamyl-meso-2,6-diaminopimeloyl-D-alanyl-D-alanine + UDP (R05032, EC 2.4.1.227). Catalysed by UDP-N-acetylglucosamine--N-acetylmuramyl-(pentapeptide) pyrophosphoryl-undecaprenol N-acetylglucosamine transferase: murG (SPy_1524).
* Sucrose <=> D-Glucose + D-Fructose. Sucrose + H2O <=> D-Fructose + D-Glucose (R00801, EC 3.2.1.26). Catalysed by beta-fructofuranosidase: scrB (SPy_1816).
* alpha,alpha'-Trehalose 6-phosphate <=> D-Glucose. H2O + alpha,alpha'-Trehalose 6-phosphate <=> D-Glucose + D-Glucose 6-phosphate (R00837, EC 3.2.1.93). Catalysed by trehalose-6-phosphate hydrolase: dexS (SPy_2096).
* Cellobiose <=> D-Glucose. Cellobiose + H2O <=> 2 D-Glucose (R00306, EC 3.2.1.21). Catalysed by beta-glucosidase: SPy_1599.
* Cellodextrin <=> Cellobiose. Cellodextrin + (n-2) H2O <=> (n-2) D-Glucose + Cellobiose (R02887, EC 3.2.1.21). Catalysed by beta-glucosidase: SPy_1599.
* beta-D-Glucoside <=> D-Glucose. beta-D-Glucoside + H2O <=> D-Glucose + ROH (R03527, EC 3.2.1.21). Catalysed by beta-glucosidase: SPy_1599.
* (Indol-3-yl)acetamide <=> Indole-3-acetate. (Indol-3-yl)acetamide + H2O <=> Indole-3-acetate + Ammonia (R03096, EC 3.5.1.4). Catalysed by amidase: amiC.
* Nicotinate D-ribonucleotide <=> Nicotinate. Nicotinate D-ribonucleotide + Diphosphate + ADP + Orthophosphate <=> Nicotinate + 5-Phospho-alpha-D-ribose 1-diphosphate + ATP + H2O + H+ (R01724, EC 6.3.4.21). Catalysed by nicotinate phosphoribosyltransferase: SPy_1653.
* Nicotinate D-ribonucleotide <=> Nicotinate D-ribonucleoside. Nicotinate D-ribonucleotide + H2O <=> Nicotinate D-ribonucleoside + Orthophosphate (R03346, EC 3.1.3.5). Catalysed by 5'-nucleotidase: SPy_0872.
* Nicotinate D-ribonucleoside <=> Nicotinate. Nicotinate D-ribonucleoside + Orthophosphate <=> Nicotinate + alpha-D-Ribose 1-phosphate + H+ (R02295, EC 2.4.2.1). Catalysed by purine-nucleoside phosphorylase: punA; purine-nucleoside phosphorylase: deoD2.
* NAD+ <=> Nicotinamide. NAD+ + H2O <=> Nicotinamide + ADP-ribose (R00102, EC 3.2.2.5). Catalysed by NAD+ glycohydrolase: nga (SPy_0165).
* NAD+ <=> NADP+. ATP + NAD+ <=> ADP + NADP+ (R00104, EC 2.7.1.23). Catalysed by NAD+ kinase: SPy_1126.
* dGDP <=> dGTP. dGTP + Pyruvate <=> dGDP + Phosphoenolpyruvate (R01858, EC 2.7.1.40). Catalysed by pyruvate kinase: pyk.
* dGDP <=> dGMP. ATP + dGMP <=> ADP + dGDP (R02090, EC 2.7.4.8). Catalysed by guanylate kinase: gmk.
* dCDP <=> dCMP. ATP + dCMP <=> ADP + dCDP (R01665, EC 2.7.4.25). Catalysed by CMP/dCMP kinase: cmk.
* L-Alanine <=> D-Alanine (R00401, EC 5.1.1.1). Catalysed by alanine racemase: alr (SPy_1802).
* 2,3-Dihydroxytoluene <=> 2-Hydroxy-6-keto-2,4-heptadienoate. 2,3-Dihydroxytoluene + Oxygen <=> 2-Hydroxy-6-keto-2,4-heptadienoate (R04089, EC 1.13.11.2). Catalysed by catechol 2,3-dioxygenase: SPy_2103.
* L-Citrulline <=> L-Arginine. L-Arginine + H2O <=> L-Citrulline + Ammonia (R00552, EC 3.5.3.6). Catalysed by arginine deiminase: sagP (SPy_1547).
* 4-Guanidinobutanamide <=> 4-Guanidinobutanoate. 4-Guanidinobutanamide + H2O <=> 4-Guanidinobutanoate + Ammonia (R03180, EC 3.5.1.4). Catalysed by amidase: amiC.
* Pyridoxamine phosphate <=> Pyridoxamine. ATP + Pyridoxamine <=> ADP + Pyridoxamine phosphate (R02493, EC 2.7.1.35). Catalysed by pyridoxine kinase: pdxK, thiD.
* O-Phospho-L-serine <=> L-Cysteine. O-Phospho-L-serine + Hydrogen sulfide <=> L-Cysteine + Orthophosphate (R07274, EC 2.5.1.47). Catalysed by cysteine synthase: cysM.
* Thymidine <=> dTMP. ATP + Thymidine <=> ADP + dTMP (R01567, EC 2.7.1.21). Catalysed by thymidine kinase: tdk2 (SPy_1140).
* Thymidine <=> dTMP. dTMP + H2O <=> Thymidine + Orthophosphate (R01569, EC 3.1.3.5, 3.1.3.-). Catalysed by 5'-nucleotidase: SPy_0872; pyrimidine 5'-nucleotidase: SPy_1066.
* Biotin <=> Biotinyl-5'-AMP. ATP + Biotin <=> Diphosphate + Biotinyl-5'-AMP (R01074, EC 6.3.4.15). Catalysed by BirA family transcriptional regulator, biotin operon repressor / biotin---[acetyl-CoA-carboxylase] ligase: birA (SPy_1362).
* Biotinyl-5'-AMP <=> Holo-[carboxylase]. Biotinyl-5'-AMP + Apo-[carboxylase] <=> AMP + Holo-[carboxylase] (R05145, EC 6.3.4.15). Catalysed by BirA family transcriptional regulator, biotin operon repressor / biotin---[acetyl-CoA-carboxylase] ligase: birA.
* HCO3- <=> CO2. HCO3- + H+ <=> CO2 + H2O (R10092, EC 4.2.1.1). Catalysed by carbonic anhydrase: SPy_0237.
* Starch <=> Dextrin. Starch <=> Dextrin + Maltose (R02112, EC 3.2.1.133). Catalysed by cyclomaltodextrinase / maltogenic alpha-amylase / neopullulanase: amyB (SPy_1304).
* Starch <=> Cyclomaltodextrin (R11260, EC 2.4.1.19). Catalysed by cyclomaltodextrin glucanotransferase: amyA (SPy_1302).
* Cyclomaltodextrin <=> Maltodextrin. Cyclomaltodextrin + H2O <=> Maltodextrin (R03122, EC 3.2.1.54). Catalysed by cyclomaltodextrinase / maltogenic alpha-amylase / neopullulanase: amyB.
* Maltodextrin <=> Maltose. Maltodextrin + H2O <=> Maltose (R11262, EC 3.2.1.133). Catalysed by cyclomaltodextrinase / maltogenic alpha-amylase / neopullulanase: amyB.
* Maltose <=> D-Glucose. Amylose + n D-Glucose <=> n Maltose (R05196, EC 2.4.1.25). Catalysed by 4-alpha-glucanotransferase: malM.
* Tetrahydrobiopterin <=> 7,8-Dihydrobiopterin. Tetrahydrobiopterin + NADP+ <=> 7,8-Dihydrobiopterin + NADPH + H+ (R11765, EC 1.5.1.3). Catalysed by dihydrofolate reductase: dyr.
* Naringenin <=> Naringenin 7-O-beta-D-glucoside. Naringenin 7-O-beta-D-glucoside + H2O <=> Naringenin + beta-D-Glucose (R13081, EC 3.2.1.21). Catalysed by beta-glucosidase: SPy_1599.
* N-Acetylneuraminate <=> N-Acetyl-D-mannosamine. N-Acetylneuraminate <=> N-Acetyl-D-mannosamine + Pyruvate (R01811, EC 4.1.3.3). Catalysed by N-acetylneuraminate lyase: nanH (SPy_0257).
* (S)-4-Hydroxymandelonitrile <=> Dhurrin. Dhurrin + H2O <=> (S)-4-Hydroxymandelonitrile + beta-D-Glucose (R10035, EC 3.2.1.21). Catalysed by beta-glucosidase: SPy_1599.
